One subsystem of 165185.0 (lanl/friendlyNets), a genome-scale metabolic model of uncultured Eubacterium sp.: 11 reactions and 12 genes.
The model file names no subsystems; reactions are grouped by the subsystem or pathway that their identifiers have in BiGG, VMH, KEGG or MetaCyc, so a group may be only a fragment of its pathway.

reaction | equation | compartment | EC | gene rule | PMID
ATP:shikimate 3-phosphotransferase | Shikimate + ATP → 3-phosphoshikimate + ADP + H+ | cytosol | 2.7.1.71 | SCK02280.1 | -
Phosphoenolpyruvate:3-phosphoshikimate 5-O-(1-carboxyvinyl)-transferase | Phosphoenolpyruvate + 3-phosphoshikimate ⇌ Phosphate + 5-O--1-Carboxyvinyl-3-phosphoshikimate | cytosol | 2.5.1.19 | SCJ90497.1 | -
5-O-(1-Carboxyvinyl)-3-phosphoshikimate phosphate-lyase (chorismate-forming) | 5-O--1-Carboxyvinyl-3-phosphoshikimate → Phosphate + Chorismate | cytosol | 4.2.3.5 | SCJ90510.1 | -
Chorismate pyruvatemutase | Chorismate → Prephenate | cytosol | 5.4.99.5 | SCJ90521.1 or SCJ90521.1 | -
Prephenate:NAD+ oxidoreductase(decarboxylating) | Prephenate + NAD → p-hydroxyphenylpyruvate + NADH + CO2 | cytosol | 1.3.1.12 | SCJ90497.1 or SCJ90471.1 | -
Prephenate:NADP+ oxidoreductase(decarboxylating) | NADP + Prephenate → NADPH + CO2 + p-hydroxyphenylpyruvate | cytosol | 1.3.1.13 | SCJ90471.1 | -
prephenate hydro-lyase (decarboxylating; phenylpyruvate-forming) | H+ + Prephenate → Phenylpyruvate + H2O + CO2 | cytosol | 4.2.1.51, 4.2.1.91 | SCJ90521.1 or SCJ90521.1 | -
Shikimate:NADP+ 3-oxidoreductase | NADP + Shikimate ⇌ 3-Dehydroshikimate + NADPH + H+ | cytosol | 1.1.1.25, 1.1.1.282 | SCJ36623.1 or SCJ90530.1 | -
Phosphoenolpyruvate:D-erythrose-4-phosphate C-(1-carboxyvinyl)transferase (phosphate hydrolysing, 2-carboxy-2-oxoethyl-forming) | H2O + Phosphoenolpyruvate + D-Erythrose4-phosphate → Phosphate + DAHP | cytosol | 2.5.1.54, 4.1.2.15 | SCJ90461.1 or SCJ31356.1 | -
2-Dehydro-3-deoxy-D-arabino-heptonate 7-phosphate phosphate-lyase (cyclyzing) | DAHP → 5-Dehydroquinate + Phosphate | cytosol | 4.2.3.4 | SCJ31398.1 or SCJ90485.1 | -
3-Dehydroquinate hydro-lyase | 5-Dehydroquinate → H2O + 3-Dehydroshikimate | cytosol | 4.2.1.10 | SCJ90540.1 | -

Genes: SCK02280.1, SCJ90497.1, SCJ90471.1, SCJ31398.1, SCJ90485.1, SCJ90521.1, SCJ36623.1, SCJ90530.1, SCJ90510.1, SCJ90540.1, SCJ90461.1, SCJ31356.1

Subsystem: Phenylalanine, tyrosine and tryptophan biosynthesis